One subsystem of Automatically generated from KEGG database (sysbiomics/Limosilactobacillus_reuteri_KUB_AC5-GSMM), a genome-scale metabolic model of an organism or community that the file does not name: 18 reactions and 24 genes.

1. ATP:L-methionine S-adenosyltransferase, EC 2.5.1.6
   Orthophosphate + Diphosphate + S-Adenosyl-L-methionine <-> H2O + ATP + L-Methionine  (system)
   Genes: LAR_1229
   Note: Included by getKEGGModelForOrganism (without HMMs)

2. S-Adenosyl-L-methionine:L-homocysteine S-methyltransferase, EC 2.1.1.10
   S-Adenosyl-L-methionine + L-Homocysteine <-> S-Adenosyl-L-homocysteine + L-Methionine  (system)
   Genes: LAR_0993
   Note: Included by getKEGGModelForOrganism (without HMMs)

3. S-Adenosyl-L-homocysteine homocysteinylribohydrolase, EC 3.2.2.9
   H2O + S-Adenosyl-L-homocysteine <-> Adenine + S-Ribosyl-L-homocysteine  (system)
   Genes: LAR_0582
   Note: Included by getKEGGModelForOrganism (without HMMs)

4. methylthioadenosine methylthioribohydrolase, EC 3.2.2.9, 3.2.2.16
   H2O + 5'-Methylthioadenosine <-> Adenine + 5-Methylthio-D-ribose  (system)
   Genes: LAR_0582
   Note: Included by getKEGGModelForOrganism (without HMMs)

5. S-(5-deoxy-D-ribos-5-yl)-L-homocysteine homocysteine-lyase [(4S)-4,5-dihydroxypentan-2,3-dione-forming], EC 4.4.1.21
   S-Ribosyl-L-homocysteine <-> L-Homocysteine + (S)-4,5-Dihydroxypentane-2,3-dione  (system)
   Genes: LAR_1486
   Note: Included by getKEGGModelForOrganism (without HMMs)

6. L-cystathionine L-homocysteine-lyase (deaminating; pyruvate-forming), EC 4.4.1.13
   H2O + L-Cystathionine <-> Ammonia + Pyruvate + L-Homocysteine  (system)
   Genes: LAR_0281 or LAR_1793
   Note: Included by getKEGGModelForOrganism (without HMMs)

7. L-cysteine hydrogen-sulfide-lyase (deaminating; pyruvate-forming), EC 4.4.1.1, 4.4.1.13, 4.4.1.28
   H2O + L-Cysteine <-> Ammonia + Pyruvate + Hydrogen sulfide  (system)
   Genes: LAR_0281 or LAR_1793
   Note: Included by getKEGGModelForOrganism (without HMMs)

8. L-cystine thiocysteine-lyase (deaminating; pyruvate-forming), EC 4.4.1.1, 4.4.1.13, 4.4.1.35
   H2O + L-Cystine <-> Ammonia + Pyruvate + Thiocysteine  (system)
   Genes: LAR_0281 or LAR_1793
   Note: Included by getKEGGModelForOrganism (without HMMs)

9. O3-acetyl-L-serine:hydrogen-sulfide 2-amino-2-carboxyethyltransferase;, EC 2.5.1.47, 2.5.1.65
   Hydrogen sulfide + O-Acetyl-L-serine <-> Acetate + L-Cysteine  (system)
   Genes: LAR_1459 or LAR_1677
   Note: Included by getKEGGModelForOrganism (without HMMs)

10. O-phospho-L-serine:hydrogen-sulfide 2-amino-2-carboxyethyltransferase, EC 2.5.1.47, 2.5.1.65
   Hydrogen sulfide + O-Phospho-L-serine <-> Orthophosphate + L-Cysteine  (system)
   Genes: LAR_1459 or LAR_1677
   Note: Included by getKEGGModelForOrganism (without HMMs)

11. 5-Methyltetrahydropteroyltri-L-glutamate:L-homocysteine S-methyltransferase, EC 2.1.1.14
   L-Homocysteine + 5-Methyltetrahydropteroyltri-L-glutamate <-> L-Methionine + Tetrahydropteroyltri-L-glutamate  (system)
   Genes: LAR_1028 or LAR_1752
   Note: Included by getKEGGModelForOrganism (without HMMs)

12. L-glutamine:4-(methylsulfanyl)-2-oxobutanoate aminotransferase, EC 2.6.1.117
   L-Glutamine + 4-Methylthio-2-oxobutanoic acid <-> L-Methionine + 2-Oxoglutaramate  (system)
   Genes: LAR_0337
   Note: Included by getKEGGModelForOrganism (without HMMs)

13. ATP:L-aspartate 4-phosphotransferase, EC 2.7.2.4
   ATP + L-Aspartate <-> ADP + 4-Phospho-L-aspartate  (system)
   Genes: LAR_0591
   Note: Included by getKEGGModelForOrganism (without HMMs)

14. L-Aspartate-4-semialdehyde:NADP+ oxidoreductase (phosphorylating), EC 1.2.1.11
   NADP+ + Orthophosphate + L-Aspartate 4-semialdehyde <-> NADPH + H+ + 4-Phospho-L-aspartate  (system)
   Genes: LAR_0598
   Note: Included by getKEGGModelForOrganism (without HMMs)

15. acetyl-CoA:L-serine O-acetyltransferase, EC 2.3.1.30
   Acetyl-CoA + L-Serine <-> CoA + O-Acetyl-L-serine  (system)
   Genes: LAR_1676
   Note: Included by getKEGGModelForOrganism (without HMMs)

16. 3-Mercaptolactate:NAD+ oxidoreductase, EC 1.1.1.27
   NAD+ + 3-Mercaptolactate <-> NADH + H+ + Mercaptopyruvate  (system)
   Genes: LAR_0185 or LAR_0688 or LAR_0853 or LAR_1206 or LAR_1313 or LAR_1785
   Note: Included by getKEGGModelForOrganism (without HMMs)

17. L-glutamate:2-aminobutanoate gamma-ligase (ADP-forming), EC 6.3.2.2
   ATP + L-Glutamate + (S)-2-Aminobutanoate <-> ADP + Orthophosphate + gamma-L-Glutamyl-L-2-aminobutyrate  (system)
   Genes: LAR_0058 or LAR_1314
   Note: Included by getKEGGModelForOrganism (without HMMs)

18. L-serine hydro-lyase, EC 4.3.1.17
   L-Serine <-> H2O + Dehydroalanine  (system)
   Genes: LAR_1020 or LAR_1021
   Note: Included by getKEGGModelForOrganism (without HMMs). Incomplete reaction

Subsystem: Cysteine and methionine metabolism